SRR9205791.asm1 (Gibbons-Lab/2021_microbiome_course_data): Exchange and demand reactions
Organism: an organism or community that the file does not name
242 reactions.

Boundary reactions, cytosol, leaves the system: P-Cresol; S-Adenosyl-4-methylthio-2-oxobutanoate; Lipoate (protein bound); Siroheme.
Boundary reactions, extracellular space, both ways: (S)-Propane-1,2-diol; 1,4-alpha-D-glucan; 2',3'-Cyclic AMP; 2',3'-Cyclic CMP; 2',3'-Cyclic GMP; 2',3'-Cyclic UMP; 2,5-diketo-D-gluconate; 2-Aminoethylphosphonate; 2-Dehydro-D-gluconate; N 2 methyl 3 5 dinitrophenyl 4 methyl 3 5 dinitroaniline; 2 methylpropanoic acid; 2-Phosphoglycolate; N N bis 3 5 dinitrotolyl amine; 3 AMP; 3 CMP; 3 methylbutanoic acid; 3 UMP; 4-Amino-5-hydroxymethyl-2-methylpyrimidine; 4-Hydroxy-benzyl alcohol; 4-Hydroxyphenylacetate; Trans 4 Hydroxy L proline; 4 Oxopentanoate; 5'-deoxyribose; 5-Methylthio-D-ribose; L-alanine-D-glutamate-meso-2,6-diaminoheptanedioate-D-alanine; L-alanine-D-glutamate-meso-2,6-diaminoheptanedioate; L-alanine-D-glutamate; L-alanine-L-glutamate; Alpha L Arabinan; L-Cysteate; 3 Hydroxy 10 phenyldecanoic acid; 3 Hydroxy 7 phenylheptanoic acid; 3 Hydroxy 6 phenylhexanoic acid; 3 Hydroxy 9 phenylnonanoic acid; 3 Hydroxy 8 phenyloctanoic acid; 3 Hydroxy 5 phenylpentanoic acic; 4-aminobenzoate-glutamate; L Arabinitol; Acetaldehyde; N-Acetyl-L-glutamate; R Acetoin; Acetamide; Adenine; D-Alanine; L-Alanine; Alginate 5 units of D mannuronate completelly acetylated; D-Allose; N-Acetyl-D-glucosamine(anhydrous)N-Acetylmuramic acid; D Arabinose; L-Arabinose; Alpha-L-Arabinan (3 subunits); L-Arginine; L-Asparagine; Arsenite; L-Aspartate; Biotin; Benzoate; Calcium; L-Carnosine; Cellobiose; Choline; Choline sulfate; Chsterol c; Citrate; Chloride; Carboxymycobactin T (R=8 carbon, final carbon is carboxyl group); CO2; Carbon monoxide; Coenzyme A; Co2+; L-Carnitine; Copper; L-Cysteine; 2,3-dihydroxybenzoate; DAMP; Decanoate (n-C10:0); DCMP; DGMP; DIMP C10H12N4O7P; Deoxyribose; DTMP; DUMP; 1-deoxy-D-xylulose; Enterochelin; Formaldehyde; Fe2+; Iron (Fe3+); Fe(III)dicitrate; 2-3-dihydroxybenzoylserine trimer-Fe-III; Ferrypyoverdine P putida KT2440 specific; Fe-enterobactin; Folate; D-Fructose; L-Fucose; Fumarate; Sn-Glycero-3-phosphocholine; Glycerophosphoglycerol; Glycerophosphoserine; Beta D-Galactose; D-Galactose; D-Galactarate; D-Galactonate; D Galactarate; Galactitol; D-Galacturonate; Glycolaldehyde; D-Glucose; D Gluconate; D-Glucuronate; L-Glutamine; L-Glutamate; Beta-1,3/1,4-glucan (Barley, n=4, Glc beta1->3,4 Glc); Beta-1,3/1,4-glucan (Barley, n=6, Glc beta1->3,4 Glc); Glycine; D-Glyceraldehyde; Glycine betaine; Glycerol 3-phosphate; Glycerol; Glycolate; Reduced glutathione; Guanine; Hydrogen; Hydrogen peroxide; H2O; Hydrogen sulfide; H+; Hydroxylamine; Bicarbonate; 3-[(3aS,4S,5R,7aS)-5-hydroxy-7a-methyl-1-oxo-octahydro-1H-indene-4-carboxylate; L-Histidine; Heptanoate; Hexanoate (n-C6:0); Isobutanol; L-Isoleucine; IMP; Indole; Myo-Inositol; Iron bound extracellular staphyloferrin A; Iron bound extracellular staphyloferrin B; Potassium; D-Lactate; L-Lactate; Lactose; L-Leucine; Lipoate; Laminaribiose; L-Lysine; L-Lyxose; M-Xylene; D-Malate.
Boundary reactions, extracellular space, both ways: L-Malate; Maltose; D-Mannose; Mannotetraose; Methanol; D-Methionine; L-Methionine; L methionine R oxide; L Methionine S oxide; Magnesium; Manganese; Molybdate; Methanesulfonate; Nitrogen; Ammonium; Nitrite; Nitrate; Nitric oxide; O2; Octadecenoate (n-C18:1); Octanoate (n-C8:0); Ornithine; Oxalate; P-methyltoluene; Phenylacetaldehyde; Phenethylamine; L-Phenylalanine; 10 Phenyldecanoic acid; 7 Phenylheptanoic acid; 6 Phenylhexanoic acid; Protoheme; 9 Phenylnonanoic acid; 8 Phenyloctanoic acid; 5 phenylvaleric acid; Phosphate; Pimelate; Diphosphate; L-Proline; L-Prolinylglycine; Pentanoate; Putrescine; Pyoverdine P putida specific; Raffinose; D-Ribose; Riboflavin C17H20N4O6; L-Rhamnose; Sulfur; Salicylate; Salmochelin-S4; Salmochelin-S4-Fe-III; D-Sorbitol; Selenate; D-Serine; L-Serine; Siroheme; Selenite; Sulfite; Sulfate; Spermidine; Staphyloferrin A; Staphyloferrin B; Succinate; Sucrose; D-tartrate; Taurine; Tetrathionate; Thiamin; L-Threonine; Thymine; 2 4 6 Trinitrotoluene; Toluene; Trehalose; L-Tryptophan; L-Tyrosine; UDP-N-acetyl-D-glucosamine; Undecaprenyl diphosphate; Undecaprenyl phosphate; Uracil; Urate; Urea; L-Valine; Xanthine; Xanthosine 5'-phosphate; Xylotriose; D-Xylose; Xylan (4 backbone units, 1 glcur side chain); Xylobiose; Zinc.